Pyrimidine metabolism in Treponema pallidum subsp. pallidum DAL-1
Subsystem of Path2Models BMID000000141202, a genome-scale metabolic model of Treponema pallidum subsp. pallidum DAL-1. It holds 51 reactions and 29 genes.
The model assigns no subsystems; reactions are grouped by the KEGG pathway of their KEGG reaction, so a group may be only a fragment of its pathway. Arrows are two-way because the pipeline did not curate directions.

- UDP + ADP ⇌ ATP + UMP(2-) in the intracellular. ATP:UMP phosphotransferase (EC 2.7.4.14, 2.7.4.22, 2.7.4.25, 2.7.4.4), encoded by TPADAL_0099 or TPADAL_0342.
- uracil + 5-phosphoribosyl diphosphate ⇌ diphosphate(3-) + UMP(2-) in the intracellular. UMP:diphosphate phospho-alpha-D-ribosyltransferase (EC 2.4.2.9), encoded by TPADAL_0448.
- diphosphate(3-) + A 3'-phosphopolynucleotide ⇌ UTP (3-) + A 3'-phosphopolynucleotide in the intracellular. UTP:RNA uridylyltransferase (EC 2.7.7.48, 2.7.7.52, 2.7.7.6), encoded by TPADAL_0212 or TPADAL_0241 or TPADAL_0242.
- UDP + A 3'-phosphopolynucleotide ⇌ A 3'-phosphopolynucleotide + phosphate in the intracellular. polyribonucleotide:phosphate uridylyltransferase (EC 2.7.7.8), encoded by TPADAL_0886.
- A 3'-phosphopolynucleotide + CTP(3-) ⇌ diphosphate(3-) + A 3'-phosphopolynucleotide in the intracellular. CTP:RNA cytidylyltransferase (DNA-directed) (EC 2.7.7.48, 2.7.7.6), encoded by TPADAL_0212 or TPADAL_0241 or TPADAL_0242.
- CDP + A 3'-phosphopolynucleotide ⇌ A 3'-phosphopolynucleotide + phosphate in the intracellular. polyribonucleotide:phosphate cytidylyltransferase (EC 2.7.7.8), encoded by TPADAL_0886.
- diphosphate(3-) + DNA ⇌ dCTP(3-) + DNA in the intracellular. Deoxycytidine triphosphate:DNA deoxynucleotidyltransferase (DNA-directed) (EC 2.7.7.7), encoded by TPADAL_0002 or TPADAL_0105 or TPADAL_0521 or TPADAL_0587 or TPADAL_0643 or TPADAL_0669 or TPADAL_1005.
- 2 H(+) + dCDP + UMP(2-) ⇌ uridine + dCTP(3-) in the intracellular. dCTP:uridine 5'-phosphotransferase (EC 2.7.1.48), encoded by TPADAL_0667.
- 2 H(+) + CMP + dCDP ⇌ cytidine + dCTP(3-) in the intracellular. dCTP:cytidine 5'-phosphotransferase (EC 2.7.1.48), encoded by TPADAL_0667.
- H(+) + CMP + ADP ⇌ ATP + cytidine in the intracellular. ATP:cytidine 5'-phosphotransferase (EC 2.7.1.-, 2.7.1.48, 2.7.1.76), encoded by TPADAL_0667.
- 2 H(+) + UDP + CMP ⇌ UTP (3-) + cytidine in the intracellular. UTP:cytidine 5'-phosphotransferase (EC 2.7.1.48), encoded by TPADAL_0667.
- H(+) + cytidine + GTP ⇌ H(+) + GDP(2-) + CMP in the intracellular. GTP:cytidine 5'-phosphotransferase (EC 2.7.1.-, 2.7.1.48), encoded by TPADAL_0667.
- H(+) + uridine + GTP ⇌ H(+) + GDP(2-) + UMP(2-) in the intracellular. GTP:uridine 5'-phosphotransferase (EC 2.7.1.48), encoded by TPADAL_0667.
- H(+) + ADP + UMP(2-) ⇌ uridine + ATP in the intracellular. ATP:uridine 5'-phosphotransferase (EC 2.7.1.48), encoded by TPADAL_0667.
- 2 H(+) + UDP + UMP(2-) ⇌ UTP (3-) + uridine in the intracellular. UTP:uridine 5'-phosphotransferase (EC 2.7.1.48), encoded by TPADAL_0667.
- 2 H(+) + UMP(2-) + IDP ⇌ uridine + ITP(3-) in the intracellular. ITP:uridine 5'-phosphotransferase (EC 2.7.1.48), encoded by TPADAL_0667.
- 2 H(+) + CMP + IDP ⇌ cytidine + ITP(3-) in the intracellular. ITP:cytidine 5'-phosphotransferase (EC 2.7.1.48), encoded by TPADAL_0667.
- H(+) + CMP + dADP ⇌ dATP + cytidine in the intracellular. dATP:cytidine 5'-phosphotransferase (EC 2.7.1.48), encoded by TPADAL_0667.
- 2 H(+) + CMP + dGDP ⇌ cytidine + dGTP(3-) in the intracellular. dGTP:cytidine 5'-phosphotransferase (EC 2.7.1.48), encoded by TPADAL_0667.
- 2 H(+) + dTDP + CMP ⇌ cytidine + dTTP(3-) in the intracellular. dTTP:cytidine 5'-phosphotransferase (EC 2.7.1.48), encoded by TPADAL_0667.
- 2 H(+) + CMP + dUDP ⇌ cytidine + dUTP(3-) in the intracellular. dUTP:cytidine 5'-phosphotransferase (EC 2.7.1.48), encoded by TPADAL_0667.
- H2O + CMP ⇌ cytidine + phosphate in the intracellular. Cytidine-5'-monophosphate phosphohydrolase (EC 3.1.3.1, 3.1.3.2, 3.1.3.5), encoded by TPADAL_0104 or TPADAL_0419.
- 2 H(+) + dUDP + UMP(2-) ⇌ uridine + dUTP(3-) in the intracellular. dUTP:uridine 5'-phosphotransferase (EC 2.7.1.48), encoded by TPADAL_0667.
- H2O + dUTP(3-) ⇌ H(+) + diphosphate(3-) + dUMP in the intracellular. dUTP nucleotidohydrolase (EC 3.6.1.19, 3.6.1.23), encoded by TPADAL_0885 or TPADAL_0438.
- H(+) + (6R)-5,10-methylenetetrahydrofolate + dUMP + NADPH ⇌ dTMP + NADP(+) + (6S)-5,6,7,8-tetrahydrofolate in the intracellular. 5,10-methylenetetrahydrofolate,NADPH:dUMP C-methyltransferase (EC 2.1.1.148), encoded by TPADAL_1007.
- dTDP + ADP ⇌ dTMP + ATP in the intracellular. ATP:dTMP phosphotransferase (EC 2.7.4.12, 2.7.4.9), encoded by TPADAL_0354.
- H2O + dTMP ⇌ thymidine + phosphate in the intracellular. Thymidylate 5'-phosphohydrolase (EC 3.1.3.35, 3.1.3.5), encoded by TPADAL_0104 or TPADAL_0419.
- H(+) + thioredoxin disulfide + NADPH ⇌ thioredoxin + NADP(+) in the intracellular. NADPH:oxidized-thioredoxin oxidoreductase (EC 1.6.4.5, 1.8.1.9), encoded by TPADAL_0814.
- thioredoxin + UDP ⇌ thioredoxin disulfide + H2O + dUDP in the intracellular. 2'-Deoxyuridine 5'-diphosphate:oxidized-thioredoxin 2'-oxidoreductase (EC 1.17.4.1), encoded by TPADAL_0053 or TPADAL_1008.
- H(+) + ATP + dUDP ⇌ dUTP(3-) + ADP in the intracellular. ATP:dUDP phosphotransferase (EC 2.7.4.6), encoded by TPADAL_1010.
- dUDP + ADP ⇌ dUMP + ATP in the intracellular. ATP:dUMP phosphotransferase (EC 2.7.4.14, 2.7.4.22, 2.7.4.25, 2.7.4.4, 2.7.4.9, 2.7.4.-), encoded by TPADAL_0354.
- H(+) + H2O + dCMP(2-) ⇌ NH4(+) + dUMP in the intracellular. dCMP aminohydrolase (EC 3.5.4.12, 3.5.4.14), encoded by TPADAL_0274.
- 2 H(+) + CTP(3-) + ADP + phosphate ⇌ UTP (3-) + NH4(+) + ATP in the intracellular. UTP:ammonia ligase (ADP-forming) (EC 6.3.4.2), encoded by TPADAL_0305.
- H(+) + UDP + ATP ⇌ UTP (3-) + ADP in the intracellular. ATP:UDP phosphotransferase (EC 2.7.4.6), encoded by TPADAL_1010.
- 2 H(+) + CTP(3-) + ADP + L-glutamate + phosphate ⇌ UTP (3-) + H2O + ATP + L-glutamine zwitterion in the intracellular. UTP:L-glutamine amido-ligase (ADP-forming) (EC 6.3.4.2), encoded by TPADAL_0305.
- H(+) + diphosphate(3-) + UMP(2-) ⇌ UTP (3-) + H2O in the intracellular. Uridine triphosphate pyrophosphohydrolase (EC 3.1.3.31, 3.1.4.1, 3.6.1.19, 3.6.1.23, 3.6.1.8, 3.6.1.9), encoded by TPADAL_0438.
- thioredoxin + CDP ⇌ thioredoxin disulfide + H2O + dCDP in the intracellular. 2'-Deoxycytidine diphosphate:oxidized-thioredoxin 2'-oxidoreductase (EC 1.17.4.1), encoded by TPADAL_0053 or TPADAL_1008.
- H(+) + ATP + dCDP ⇌ dCTP(3-) + ADP in the intracellular. ATP:dCDP phosphotransferase (EC 2.7.4.6), encoded by TPADAL_1010.
- dCDP + ADP ⇌ dCMP(2-) + ATP in the intracellular. ATP:dCMP phosphotransferase (EC 2.7.4.14, 2.7.4.25, 2.7.4.-), encoded by TPADAL_0342.
- H2O + dCMP(2-) ⇌ 2'-deoxycytidine + phosphate in the intracellular. 2'-Deoxycytidine 5'-monophosphate phosphohydrolase (EC 3.1.3.-, 3.1.3.5), encoded by TPADAL_0104 or TPADAL_0419.
- H2O + dCDP ⇌ H(+) + dCMP(2-) + phosphate in the intracellular. dCDP nucleotidohydrolase (EC 3.6.1.12, 3.6.1.15, 3.6.1.19, 3.6.1.6, 3.6.1.9), encoded by TPADAL_0342.
- diphosphate(3-) + DNA ⇌ dTTP(3-) + DNA in the intracellular. deoxythymidine triphosphate:DNA deoxynucleotidyltransferase (DNA-directed) (EC 2.7.7.7), encoded by TPADAL_0002 or TPADAL_0105 or TPADAL_0521 or TPADAL_0587 or TPADAL_0643 or TPADAL_0669 or TPADAL_1005.
- 2 H(+) + dTDP + UMP(2-) ⇌ uridine + dTTP(3-) in the intracellular. dTTP:uridine 5'-phosphotransferase (EC 2.7.1.48), encoded by TPADAL_0667.
- H(+) + dTDP + ATP ⇌ dTTP(3-) + ADP in the intracellular. ATP:dTDP phosphotransferase (EC 2.7.4.6), encoded by TPADAL_1010.
- H(+) + dADP + UMP(2-) ⇌ dATP + uridine in the intracellular. dATP:uridine 5'-phosphotransferase (EC 2.7.1.48), encoded by TPADAL_0667.
- 2 H(+) + dGDP + UMP(2-) ⇌ uridine + dGTP(3-) in the intracellular. dGTP:uridine 5'-phosphotransferase (EC 2.7.1.48), encoded by TPADAL_0667.
- H2O + UMP(2-) ⇌ uridine + phosphate in the intracellular. Uridine 5'-monophosphate phosphohydrolase (EC 3.1.3.1, 3.1.3.2, 3.1.3.25, 3.1.3.31, 3.1.3.5, 3.1.4.16), encoded by TPADAL_0104 or TPADAL_0419.
- uridine + phosphate ⇌ uracil + alpha-D-ribose 1-phosphate(2-) in the intracellular. Uridine:phosphate alpha-D-ribosyltransferase (EC 2.4.2.2, 2.4.2.3), encoded by TPADAL_1027.
- 2'-deoxyuridine + phosphate ⇌ uracil + 2-deoxy-alpha-D-ribose 1-phosphate(2-) in the intracellular. deoxyuridine:orthophosphate 2-deoxy-D-ribosyltransferase (EC 2.4.2.1, 2.4.2.2, 2.4.2.23, 2.4.2.4), encoded by TPADAL_0734.
- H(+) + CDP + ATP ⇌ CTP(3-) + ADP in the intracellular. ATP:CDP phosphotransferase (EC 2.7.4.3, 2.7.4.6), encoded by TPADAL_1010.
- CDP + ADP ⇌ ATP + CMP in the intracellular. ATP:CMP phosphotransferase (EC 2.7.4.14, 2.7.4.25, 2.7.4.3), encoded by TPADAL_0342.